AGORA2 Escherichia coli 3003: Phenylpropanoid biosynthesis
Organism: Escherichia coli 3003
4 reactions and 2 genes.

1. Coniferyl aldehyde:NADP oxidoreductase (CALDHOR)
   Coniferaldehyde + H2O + NADP+ ⇌ Ferulate + 2 H+ + NADPH  (cytosol)
   Genes: EC3003_RS05150 or WP_000173201.1

2. Coniferyl aldehyde:NAD oxidoreductase (CALDOR)
   Coniferaldehyde + H2O + NAD+ ⇌ Ferulate + 2 H+ + NADH  (cytosol)
   Genes: WP_000173201.1 or EC3003_RS05150

3. sinapoyl aldehyde:NADP oxidoreductase (SALDOR)
   H2O + NADP+ + Sinapaldehyde ⇌ 2 H+ + NADPH + Sinapate  (cytosol)
   Genes: EC3003_RS05150 or WP_000173201.1

4. sinapoyl aldehyde:NAD oxidoreductase (SPLALDOR)
   H2O + NAD+ + Sinapaldehyde ⇌ 2 H+ + NADH + Sinapate  (cytosol)
   Genes: EC3003_RS05150 or WP_000173201.1

Genes: EC3003_RS05150, WP_000173201.1